Cardiolipin Biosynthesis CL(16:1(11Z)/18:1(9Z)/16:1(11Z)/18:1(11Z)) (PW012762)

Organism: Saccharomyces cerevisiae S288C
Source: YMDB

Proteins:
Probable 1-acyl-sn-glycerol-3-phosphate acyltransferase (SLC1, YDL052C, P33333); Glycerol-3-phosphate O-acyltransferase 1 (GPT1, YBL011W, P32784); Glycerol-3-phosphate O-acyltransferase 2 (GPT2, YKR067W, P36148); Lysophospholipid acyltransferase (ALE1, YOR175C, Q08548); CDP-diacylglycerol--glycerol-3-phosphate 3-phosphatidyltransferase (PGS1, YCL004W, P25578); Phosphatidate cytidylyltransferase (CDS1, YBR029C, P38221); Cardiolipin synthase (CRD1, YDL142C, Q07560); Lipase 5 (TGL5, YOR081C, Q12043); Lipase 4 (TGL4, YKR089C, P36165); Phosphatidylglycerophosphatase GEP4, mitochondrial (GEP4, YHR100C, P38812); Taz1p (N1NWI7); Cld1p (N1P9W4); Mitochondrial distribution and morphology protein 35 (MDM35, YKL053C-A, O60200); Mitochondrial distribution and morphology protein 10 (MDM10, YAL010C, P18409); Maintenance of mitochondrial morphology protein 1 (MMM1, YLL006W, P41800); Mitochondrial distribution and morphology protein 34 (MDM34, YGL219C, P53083); Phosphatidate cytidylyltransferase, mitochondrial (TAM41, YGR046W, P53230); Protein UPS1, mitochondrial (UPS1, YLR193C, Q05776); Lysophosphatidic acid:oleoyl-CoA acyltransferase 1 (LOA1, YPR139C, Q06508); Mitochondrial distribution and morphology protein 12 (MDM12, YOL009C, Q92328)

Metabolites:
Coenzyme A; Glycerol 3-phosphate; Pyrophosphate; LPA(16:0/0:0); Cytidine triphosphate; Palmityl-CoA; Dihydroxyacetone phosphate; Cytidine monophosphate; NADPH; NADP; hexadec-2-enoyl-CoA; palmitoyl-CoA; hydron; water; phosphate; PA(16:0/16:1(9Z)); CL(16:1(11Z)/18:1(9Z)/16:1(11Z)/18:1(11Z)); 1-MLCL(0:0/16:0/16:0/16:0); 2-MLCL(16:0/16:0/16:0/0:0); CDP-DG(16:1(11Z)/18:1(11Z)); CDP-DG(16:1(11Z)/18:1(9Z)); PA(16:1(11Z)/18:1(9Z)); PGP(16:1(11Z)/18:1(9Z)); PG(16:1(11Z)/18:1(9Z)); Glycerone phosphate

Reactions of these enzymes among the pathway's metabolites:
1. PA(16:1(11Z)/18:1(9Z)) + Hydrogen Ion + Cytidine triphosphate => Pyrophosphate + CDP-DG(16:1(11Z)/18:1(9Z)); enzyme: Phosphatidate cytidylyltransferase (CDS1), Phosphatidate cytidylyltransferase, mitochondrial (TAM41)
2. CDP-DG(16:1(11Z)/18:1(9Z)) + Glycerol 3-phosphate => PGP(16:1(11Z)/18:1(9Z)) + Hydrogen Ion + Cytidine monophosphate; enzyme: CDP-diacylglycerol--glycerol-3-phosphate 3-phosphatidyltransferase (PGS1)
3. PGP(16:1(11Z)/18:1(9Z)) + Water => Phosphate + PG(16:1(11Z)/18:1(9Z)); enzyme: Phosphatidylglycerophosphatase GEP4, mitochondrial (GEP4)
4. PG(16:1(11Z)/18:1(9Z)) + CDP-DG(16:1(11Z)/18:1(11Z)) => Cytidine monophosphate + Hydrogen Ion + CL(16:1(11Z)/18:1(9Z)/16:1(11Z)/18:1(11Z)); enzyme: Cardiolipin synthase (CRD1)
5. CL(16:1(11Z)/18:1(9Z)/16:1(11Z)/18:1(11Z)) => 1-MLCL(0:0/16:0/16:0/16:0); enzyme: Cld1p (N1P9W4)
6. 2-MLCL(16:0/16:0/16:0/0:0) => CL(16:1(11Z)/18:1(9Z)/16:1(11Z)/18:1(11Z)); enzyme: Taz1p (N1NWI7)